4-deoxy-L-threo-hex-4-enopyranuronate degradation in an organism or community that the file does not name
Subsystem of F_prausnitzii_A2165 (cumbof/muODE), a genome-scale metabolic model of an organism or community that the file does not name. It holds 8 reactions and 8 genes.

- ATP + 2-keto-3-deoxygluconate => H+ + ADP + 2-Keto-3-deoxy-6-phosphogluconate in the cytosol. ATP:2-dehydro-3-deoxy-D-gluconate 6-phosphotransferase (EC 2.7.1.178, 2.7.1.45), encoded by CP022479_1_2427 or CP022479_1_2817. MetaNetX MNXR97216.
- 2-Keto-3-deoxy-6-phosphogluconate <=> Pyruvate + Glyceraldehyde3-phosphate in the cytosol. 2-dehydro-3-deoxy-D-gluconate-6-phosphate D-glyceraldehyde-3-phosphate-lyase (EC 4.1.2.55, 4.1.2.14), no gene assigned. KEGG R05605; MetaNetX MNXR97897.
- 2-Dehydro-3-deoxy-D-galactonate 6-phosphate <=> Pyruvate + Glyceraldehyde3-phosphate in the cytosol. 2-dehydro-3-deoxy-D-galactonate-6-phosphate D-glyceraldehyde-3-phosphate-lyase (pyruvate-forming) (EC 4.1.2.55, 4.1.2.14), no gene assigned. KEGG R01064; MetaNetX MNXR97220.
- (2R)-2-hydroxy-4-oxopentanedioate <=> Pyruvate + Glyoxalate in the cytosol. D-4-Hydroxy-2-oxoglutarate glyoxylate-lyase (EC 4.1.1.112), encoded by CP022479_1_2889 or CP022479_1_388 or CP022479_1_692.
- NAD + 2-keto-3-deoxygluconate <=> H+ + NADH + 2,5-Diketo-3-deoxy-D-gluconate in the cytosol. 2-Dehydro-3-deoxy-D-gluconate:NAD+ 5-oxidoreductase (EC 1.1.1.127), encoded by CP022479_1_2425. MetaNetX MNXR107048.
- 5-Dehydro-4-deoxy-D-glucuronate <=> 2,5-Diketo-3-deoxy-D-gluconate in the cytosol. 5-Dehydro-4-deoxy-D-glucuronate ketol-isomerase (EC 5.3.1.17), encoded by CP022479_1_1873 or CP022479_1_2426. KEGG R04383; MetaNetX MNXR108856.
- 5-keto-4-deoxyuronate <=> 2,5-diketo-3-deoxygluconate in the cytosol. 4-deoxy-L-threo-5-hexulose uronate isomerase (EC 5.3.1.17), encoded by CP022479_1_1873 or CP022479_1_2426.
- ATP + 2-keto-3-deoxygluconate => H+ + ADP + 2-Dehydro-3-deoxy-D-galactonate 6-phosphate in the cytosol. ATP:2-dehydro-3-deoxy-D-gluconate 6-phosphotransferase (EC 2.7.1.178, 2.7.1.45), encoded by CP022479_1_2427 or CP022479_1_2817.

Genes: CP022479_1_2427, CP022479_1_2817, CP022479_1_2425, CP022479_1_1873, CP022479_1_2426, CP022479_1_2889, CP022479_1_388, CP022479_1_692